Stanieria-Cyanosphaera (paromita98/RECONSTRUCTION-OF-GENOME-SCALE-METABOLIC-MODEL): fatty acid salvage
Organism: Stanieria cyanosphaera
71 reactions.

reaction | equation | compartment | EC | gene rule | PMID
Succinyl-CoA:acetyl-CoA C-acyltransferase | CoA + 3-Oxoadipyl-CoA => Acetyl-CoA + Succinyl-CoA | cytosol | 2.3.1.9, 2.3.1.16 | - | -
acetyl-CoA:propanoyl-CoA 2-C-acetyltransferase | Acetyl-CoA + Propionyl-CoA <=> CoA + 2-Methylacetoacetyl-CoA | cytosol | 2.3.1.9, 2.3.1.16 | - | -
butanoyl-CoA:acetyl-CoA C-butanoyltransferase | Acetyl-CoA + Butyryl-CoA <=> CoA + 3-Oxohexanoyl-CoA | cytosol | 2.3.1.9, 2.3.1.16 | - | -
(S)-Hydroxyhexanoyl-CoA:NAD+ oxidoreductase | NAD + (S)-Hydroxyhexanoyl-CoA <=> H+ + NADH + 3-Oxohexanoyl-CoA | cytosol | 1.1.1.35 | - | -
Octanoyl-CoA:acetyl-CoA C-acyltransferase | Acetyl-CoA + Octanoyl-CoA <=> CoA + 3-Oxodecanoyl-CoA | cytosol | 2.3.1.9, 2.3.1.16 | - | -
(S)-Hydroxydecanoyl-CoA:NAD+ oxidoreductase | NAD + (S)-Hydroxydecanoyl-CoA <=> H+ + NADH + 3-Oxodecanoyl-CoA | cytosol | 1.1.1.35 | - | -
myristoyl-CoA:acetylCoA C-myristoyltransferase | Acetyl-CoA + Myristoyl-CoA <=> CoA + 3-Oxopalmitoyl-CoA | cytosol | 2.3.1.9, 2.3.1.16 | - | -
(S)-3-Hydroxyhexadecanoyl-CoA:NAD+ oxidoreductase | NAD + (S)-3-Hydroxyhexadecanoyl-CoA <=> H+ + NADH + 3-Oxopalmitoyl-CoA | cytosol | 1.1.1.35 | - | -
Decanoyl-CoA:acetyl-CoA C-acyltransferase | Acetyl-CoA + Decanoyl-CoA <=> CoA + 3-Oxododecanoyl-CoA | cytosol | 2.3.1.9, 2.3.1.16 | - | -
(S)-3-Hydroxydodecanoyl-CoA:NAD+ oxidoreductase | NAD + (S)-3-Hydroxydodecanoyl-CoA <=> H+ + NADH + 3-Oxododecanoyl-CoA | cytosol | 1.1.1.35 | - | -
Hexanoyl-CoA:acetyl-CoA C-acyltransferase | Acetyl-CoA + Hexanoyl-CoA <=> CoA + 3-Oxooctanoyl-CoA | cytosol | 2.3.1.9, 2.3.1.16 | - | -
(S)-Hydroxyoctanoyl-CoA:NAD+ oxidoreductase | NAD + (S)-Hydroxyoctanoyl-CoA <=> H+ + NADH + 3-Oxooctanoyl-CoA | cytosol | 1.1.1.35 | - | -
rxn03796 | CoA + Benzoyl acetyl-CoA <=> H+ + Acetyl-CoA + Benzoyl-CoA | cytosol | 2.3.1.9, 2.3.1.16 | - | -
Acyl-CoA:acetyl-CoA C-acyltransferase | Acetyl-CoA + Acyl-CoA <=> CoA + 3-Oxoacyl-CoA | cytosol | 2.3.1.9, 2.3.1.16 | - | -
(3S)-3-Hydroxyacyl-CoA:NAD+ oxidoreductase | NAD + (S)-3-Hydroxyacyl-CoA <=> H+ + NADH + 3-Oxoacyl-CoA | cytosol | 1.1.1.35 | - | -
Lauroyl-CoA:acetyl-CoA C-acyltransferase | Acetyl-CoA + Lauroyl-CoA <=> CoA + 3-Oxotetradecanoyl-CoA | cytosol | 2.3.1.9, 2.3.1.16 | - | -
(S)-3-Hydroxytetradecanoyl-CoA:NAD+ oxidoreductase | H+ + NADH + 3-Oxotetradecanoyl-CoA => NAD + (S)-3-Hydroxytetradecanoyl-CoA | cytosol | 1.1.1.35 | - | -
rxn07681 | Acetyl-CoA + OPC6-CoA <=> CoA + 3-Oxo-OPC8-CoA | cytosol | 2.3.1.9, 2.3.1.16 | - | -
rxn07680 | NAD + 3-Hydroxy-OPC8-CoA <=> H+ + NADH + 3-Oxo-OPC8-CoA | cytosol | 1.1.1.35 | - | -
rxn07685 | Acetyl-CoA + OPC4-CoA <=> CoA + 3-Oxo-OPC6-CoA | cytosol | 2.3.1.9, 2.3.1.16 | - | -
rxn07684 | NAD + 3-Hydroxy-OPC6-CoA <=> H+ + NADH + 3-Oxo-OPC6-CoA | cytosol | 1.1.1.35 | - | -
rxn07689 | Acetyl-CoA + (+)-7-Isojasmonic acid CoA <=> CoA + 3-Oxo-OPC4-CoA | cytosol | 2.3.1.9, 2.3.1.16 | - | -
rxn07688 | NAD + 3-Hydroxy-OPC4-CoA <=> H+ + NADH + 3-Oxo-OPC4-CoA | cytosol | 1.1.1.35 | - | -
rxn07727 | Acetyl-CoA + (4Z,7Z,10Z,13Z,16Z,19Z)-Docosahexaenoyl-CoA <=> CoA + (6Z,9Z,12Z,15Z,18Z,21Z)-3-Oxotetracosahexa-6,9,12,15,18,21-enoyl-CoA | cytosol | 2.3.1.9, 2.3.1.16 | - | -
rxn07743 | Acetyl-CoA + (4Z,7Z,10Z,13Z,16Z)-Docosapentaenoyl-CoA <=> CoA + (6Z,9Z,12Z,15Z,18Z)-3-Oxotetracosapenta-6,9,12,15,18-enoyl-CoA | cytosol | 2.3.1.9, 2.3.1.16 | - | -
7-methyl-3-oxo-6-octenoyl-CoA:acetyl-CoA C-acyltransferase | CoA + 7-Methyl-3-oxo-6-octenoyl-CoA <=> Acetyl-CoA + 5-Methylhex-4-enoyl-CoA | cytosol | 2.3.1.9, 2.3.1.16 | - | -
3-methylcrotonyl-CoA:acetyl-CoA C-acyltransferase | CoA + 5-Methyl-3-oxo-4-hexenoyl-CoA <=> H+ + Acetyl-CoA + Dimethylacryloyl-CoA | cytosol | 2.3.1.9, 2.3.1.16 | - | -
Butanoate:CoA ligase (AMP-forming) | ATP + CoA + Butyrate => PPi + H+ + AMP + Butyryl-CoA | cytosol | 6.2.1.3 | - | -
Palmitate:CoA ligase (AMP-forming) | ATP + CoA + Palmitate => PPi + H+ + AMP + Palmitoyl-CoA | cytosol | 6.2.1.3 | - | -
(S)-3-Hydroxybutanoyl-CoA:NAD+ oxidoreductase | NAD + (S)-3-Hydroxybutyryl-CoA <=> H+ + NADH + Acetoacetyl-CoA | cytosol | 1.1.1.35 | - | -
3alpha,7alpha,24-trihydroxy-5beta-cholestanoyl-CoA:NAD+ oxidoreductase | NAD + 3alpha,7alpha,24-Trihydroxy-5beta-cholestanoyl-CoA <=> H+ + NADH + 3alpha,7alpha-Dihydroxy-5beta-24-oxocholestanoyl-CoA | cytosol | 1.1.1.35 | - | -
acetyl-CoA C-acyltransferase, putative / 3-ketoacyl-CoA thiolase, putative | CoA + 3alpha,7alpha-Dihydroxy-5beta-24-oxocholestanoyl-CoA => Propionyl-CoA + Chenodeoxyglycocholoyl-CoA | cytosol | 2.3.1.9, 2.3.1.16 | - | -
3alpha,7alpha,12alpha,24-tetrahydroxy-5beta-cholestanoyl-CoA:NAD+ oxidoreductase | NAD + 3alpha,7alpha,12alpha,24-Tetrahydroxy-5beta-cholestanoyl-CoA <=> H+ + NADH + 3alpha,7alpha,12alpha-Trihydroxy-5beta-24-oxocholestanoyl-CoA | cytosol | 1.1.1.35 | - | -
3alpha,7alpha,12alpha,24-tetrahydroxy-5beta-cholestanoyl-CoA:NAD+ oxidoreductase | NAD + (24R,25R)-3alpha,7alpha,12alpha,24-Tetrahydroxy-5beta-cholestan-26- oyl-CoA <=> H+ + NADH + 3alpha,7alpha,12alpha-Trihydroxy-5beta-24-oxocholestanoyl-CoA | cytosol | 1.1.1.35 | - | -
(3S)-3-Hydroxyacyl-CoA:NAD+ oxidoreductase | NAD + (Hydroxymethylphenyl)succinyl-CoA <=> H+ + NADH + Benzoylsuccinyl-CoA | cytosol | 1.1.1.35 | - | -
(S)-3-hydroxyacyl-CoA:NAD+ oxidoreductase | H+ + NADH + 3-Oxoadipyl-CoA => NAD + (3S)-3-Hydroxyadipyl-CoA | cytosol | 1.1.1.35 | - | -
FACOAL140(ISO) | ATP + CoA + fa1 => PPi + AMP + fa1coa | cytosol | 6.2.1.3 | - | -
FACOAL150(anteiso) | ATP + CoA + fa4 => PPi + AMP + fa4coa | cytosol | 6.2.1.3 | - | -
FACOAL150(ISO) | ATP + CoA + fa3 => PPi + AMP + fa3coa | cytosol | 6.2.1.3 | - | -
FACOAL160(ISO) | ATP + CoA + fa6 => PPi + AMP + fa6coa | cytosol | 6.2.1.3 | - | -
FACOAL170(anteiso) | ATP + CoA + fa12 => PPi + AMP + fa12coa | cytosol | 6.2.1.3 | - | -
FACOAL170(ISO) | ATP + CoA + fa11 => PPi + AMP + fa11coa | cytosol | 6.2.1.3 | - | -
acyl-coenzyme A ligase | ATP + CoA + Myristic acid => PPi + H+ + AMP + Myristoyl-CoA | cytosol | 6.2.1.3 | - | -
3-hydroxy-5-methylhex-4-enoyl-CoA:NAD+ oxidoreductase | NAD + 3-Hydroxy-5-methylhex-4-enoyl-CoA <=> H+ + NADH + 5-Methyl-3-oxo-4-hexenoyl-CoA | cytosol | 1.1.1.35 | - | -
fatty-acid-CoA ligase (decanoate transport via vectoral Co-A coupling) | ATP [cytosol] + CoA [cytosol] + H+ [extracellular space] + Decanoate [extracellular space] => PPi [cytosol] + 2 H+ [cytosol] + AMP [cytosol] + Decanoyl-CoA [cytosol] | several | 6.2.1.3 | - | -
fatty-acid-CoA ligase (dodecanoate transport via vectoral Co-A coupling) | ATP [cytosol] + CoA [cytosol] + H+ [extracellular space] + ddca [extracellular space] => PPi [cytosol] + 2 H+ [cytosol] + AMP [cytosol] + Lauroyl-CoA [cytosol] | several | 6.2.1.3 | - | -
fatty-acid-CoA ligase (tetradecanoate transport via vectoral Co-A coupling) | ATP [cytosol] + CoA [cytosol] + H+ [extracellular space] + Myristic acid [extracellular space] => PPi [cytosol] + 2 H+ [cytosol] + AMP [cytosol] + Myristoyl-CoA [cytosol] | several | 6.2.1.3 | - | -
fatty-acid-CoA ligase (tetradecenoate transport via vectoral Co-A coupling) | ATP [cytosol] + CoA [cytosol] + H+ [extracellular space] + tetradecenoate [extracellular space] => PPi [cytosol] + H+ [cytosol] + AMP [cytosol] + Tetradecenoyl-CoA [cytosol] | several | 6.2.1.3 | - | -
fatty-acid-CoA ligase (hexadecanoate transport via vectoral Co-A coupling) | ATP [cytosol] + CoA [cytosol] + H+ [extracellular space] + Palmitate [extracellular space] => PPi [cytosol] + 2 H+ [cytosol] + AMP [cytosol] + Palmitoyl-CoA [cytosol] | several | 6.2.1.3 | - | -
fatty-acid-CoA ligase (hexadecenoate transport via vectoral Co-A coupling) | ATP [cytosol] + CoA [cytosol] + H+ [extracellular space] + hexadecenoate [extracellular space] => PPi [cytosol] + H+ [cytosol] + AMP [cytosol] + Hexadecenoyl-CoA [cytosol] | several | 6.2.1.3 | - | -
fatty-acid-CoA ligase (octadecanoate transport via vectoral Co-A coupling) | ATP [cytosol] + CoA [cytosol] + H+ [extracellular space] + ocdca [extracellular space] => PPi [cytosol] + 2 H+ [cytosol] + AMP [cytosol] + strcoa [cytosol] | several | 6.2.1.3 | - | -
fatty-acid-CoA ligase (octadecenoate transport via vectoral Co-A coupling) | ATP [cytosol] + CoA [cytosol] + H+ [extracellular space] + octadecenoate [extracellular space] => PPi [cytosol] + H+ [cytosol] + AMP [cytosol] + Octadecenoyl-CoA [cytosol] | several | 6.2.1.3 | - | -
fatty-acid-CoA ligase (hexanoate transport via vectoral Co-A coupling) | ATP [cytosol] + CoA [cytosol] + H+ [extracellular space] + Hexanoate [extracellular space] => PPi [cytosol] + 2 H+ [cytosol] + AMP [cytosol] + Hexanoyl-CoA [cytosol] | several | 6.2.1.3 | - | -
fatty-acid-CoA ligase (octanoate transport via vectoral Co-A coupling) | ATP [cytosol] + CoA [cytosol] + H+ [extracellular space] + octanoate [extracellular space] => PPi [cytosol] + 2 H+ [cytosol] + AMP [cytosol] + Octanoyl-CoA [cytosol] | several | 6.2.1.3 | - | -
3-hydroxyacyl-CoA dehydrogenase (3-oxooctadecanoyl-CoA) | NAD + (S)-3-Hydroxyoctadecanoyl-CoA => H+ + NADH + 3-Oxostearoyl-CoA | cytosol | 1.1.1.35 | - | -
3-ketoacyl-CoA thiolase | CoA + 3-Oxostearoyl-CoA => H+ + Acetyl-CoA + Palmitoyl-CoA | cytosol | 2.3.1.9, 2.3.1.16 | - | -
octanoyl-CoA ligase | ATP + CoA + octanoate => PPi + H+ + AMP + Octanoyl-CoA | cytosol | 6.2.1.3 | - | -
fatty-acid--CoA ligase (octadecynoate) | ATP + CoA + octadecynoate => PPi + AMP + Octadecynoyl-CoA | cytosol | 6.2.1.3 | - | -
acyl-coenzyme A ligase | ATP + CoA + ocdca => PPi + H+ + AMP + strcoa | cytosol | 6.2.1.3 | - | -
acyl-coenzyme A ligase | ATP + CoA + ddca => PPi + H+ + AMP + Lauroyl-CoA | cytosol | 6.2.1.3 | - | -
fatty-acid--CoA ligase (decanoate), peroxisomal | ATP + CoA + Decanoate => PPi + H+ + AMP + Decanoyl-CoA | cytosol | 6.2.1.3 | - | -
fatty-acid--CoA ligase (Iso-C16:1) | ATP + CoA + Fatty acid (Iso-C16:1) <=> PPi + H+ + AMP + Iso-C16:1 CoA | cytosol | 6.2.1.3 | - | -
fatty-acid--CoA ligase (anteiso-C17:1) | ATP + CoA + Fatty acid (Anteiso-C17:1) <=> PPi + H+ + AMP + Anteiso-C17:1 CoA | cytosol | 6.2.1.3 | - | -
fatty-acid--CoA ligase (Iso-C17:1) | ATP + CoA + Fatty acid (Iso-C17:1) <=> PPi + H+ + AMP + Iso-C17:1 CoA | cytosol | 6.2.1.3 | - | -
fatty-acid--CoA ligase (Iso-C14:0) | ATP + CoA + fa1 => PPi + AMP + Iso-C14:0 CoA | cytosol | 6.2.1.3 | - | -
fatty-acid--CoA ligase (anteiso-C15:0) | ATP + CoA + fa4 => PPi + AMP + Anteiso-C15:0 CoA | cytosol | 6.2.1.3 | - | -
fatty-acid--CoA ligase (Iso-C15:0) | ATP + CoA + fa3 => PPi + AMP + Iso-C15:0 CoA | cytosol | 6.2.1.3 | - | -
fatty-acid--CoA ligase (Iso-C16:0) | ATP + CoA + fa6 => PPi + AMP + Iso-C16:0 CoA | cytosol | 6.2.1.3 | - | -
fatty-acid--CoA ligase (Iso-C17:0) | ATP + CoA + fa11 => PPi + AMP + Iso-C17:0 CoA | cytosol | 6.2.1.3 | - | -
acyl coa transferase (c18:1(c9)) | ATP + CoA + Oleate => PPi + H+ + AMP + cis-octadec-9-enoyl-coa | cytosol | 6.2.1.3 | - | -
3-Hydroxy-2-methylpropanoate:NAD+ oxidoreductase | NAD + (2R)-3-hydroxy-2-methylpropanoate <=> H+ + NADH + (2S)-2-methyl-3-oxopropanoate | cytosol | 1.1.1.31 | - | -